AGORA2 Enterococcus faecium E8sv3: Pyrimidine catabolism
Organism: Enterococcus faecium E8sv3
7 reactions and 6 genes.

reaction | equation | compartment | EC | gene rule | PMID
DCMP Deaminase | dCMP + Water + proton <-> dUMP + Ammonium | cytosol | 3.5.4.12 | SI5_RS10405 | -
Deoxycytidine Deaminase | Deoxycytidine + Water + proton -> Deoxyuridine + Ammonium | cytosol | 3.5.4.5 | SI5_RS03480 | -
NAD dependent dihydoorotic acid dehydrogenase | (S)-dihydroorotate + Nicotinamide adenine dinucleotide -> proton + Nicotinamide adenine dinucleotide - reduced + Orotate | cytosol | - | 1157443.3.1391_11.peg or 1157443.3.1392_10.peg | -
DUTP Diphosphatase | dUTP + Water -> dUMP + proton + Diphosphate | cytosol | 3.6.1.-, 3.6.1.23, 3.6.1.9 | SI5_RS14465 | -
Cytidine Deaminase | Cytidine + Water + proton -> Ammonium + Uridine | cytosol | 3.5.4.5 | SI5_RS03480 | -
Pyrimidine-Nucleoside Phosphorylase (Uracil) | hydrogenphosphate + Uridine <-> alpha-D-Ribose 1-phosphate + uracil | cytosol | 2.4.2.2, 2.4.2.3 | SI5_RS03470 | -
pyrimidine nucleoside phosphorylase cytosine | cytosine + alpha-D-Ribose 1-phosphate <-> Cytidine + hydrogenphosphate | cytosol | 2.4.2.2 | SI5_RS03470 | -

Genes: SI5_RS03480, SI5_RS10405, 1157443.3.1391_11.peg, 1157443.3.1392_10.peg, SI5_RS14465, SI5_RS03470